One subsystem of 767031.3 (emmamglass/PATHGENN), a genome-scale metabolic model of Prevotella denticola F0289: 46 reactions.
The model file names no subsystems; reactions are grouped by the subsystem or pathway that their identifiers have in BiGG, VMH, KEGG or MetaCyc, so a group may be only a fragment of its pathway.

reaction | equation | compartment | EC | gene rule | PMID
L-Valine Transport In Via Sodium Symport | L-Valine [extracellular] + Na+ [extracellular] <-> Na+ [cytosol] + L-Valine [cytosol] | several | - | - | -
D-Fructose 6-phosphate transport via proton symport | H+ [extracellular] + D-fructose-6-phosphate [extracellular] <-> H+ [cytosol] + D-fructose-6-phosphate [cytosol] | several | - | - | -
Fructose-6-phosphate transport via phosphate antiport | D-fructose-6-phosphate [extracellular] + 2 Phosphate [extracellular] <-> 2 Phosphate [cytosol] + D-fructose-6-phosphate [cytosol] | several | - | - | -
Cotransport of L-histidine and H+ | 2 L-Histidine [extracellular] + 2 H+ [extracellular] <-> 2 H+ [cytosol] + 2 L-Histidine [cytosol] | several | - | - | -
Rxnbwi-115367.Ce | Co2+ [extracellular] + H2O [extracellular] + ATP [cytosol] <-> ADP [cytosol] + Phosphate [cytosol] + H+ [cytosol] + Co2+ [cytosol] | several | - | - | -
Oxaloacetate Decarboxylase (na pump) | Oxaloacetate [extracellular] + H+ [extracellular] + 2 Na+ [extracellular] <-> CO2 [cytosol] + Pyruvate [cytosol] + 2 Na+ [cytosol] | several | - | - | -
oxaloacetate transport, mitochondrial | Oxaloacetate [extracellular] + H+ [extracellular] <-> Oxaloacetate [cytosol] + H+ [cytosol] | several | - | - | -
Folate Transport (Plasma Membrane) | Folate [extracellular] <-> Folate [cytosol] | several | - | - | -
3-Oxalomalate transport via proton symport | 3-Oxalomalate [extracellular] + 3 H+ [extracellular] <-> 3-Oxalomalate [cytosol] + 3 H+ [cytosol] | several | - | - | -
Cotransport of L-methionine and H+ | 2 L-Methionine [extracellular] + 2 H+ [extracellular] <-> 2 L-Methionine [cytosol] + 2 H+ [cytosol] | several | - | - | -
Cotransport of L-phenylalanine and H+ | 2 L-Phenylalanine [extracellular] + 2 H+ [extracellular] <-> 2 L-Phenylalanine [cytosol] + 2 H+ [cytosol] | several | - | - | -
Nicotinamide Transport | Nicotinamide [extracellular] <-> Nicotinamide [cytosol] | several | - | - | -
Pyridoxine active transporter | Pyridoxol [extracellular] + H2O [cytosol] + ATP [cytosol] -> ADP [cytosol] + Phosphate [cytosol] + H+ [cytosol] + Pyridoxol [cytosol] | several | - | - | -
Chloride/Proton Antiport | 2 Cl- [extracellular] + H+ [extracellular] <-> H+ [cytosol] + 2 Cl- [cytosol] | several | - | - | -
Trithionate Reductase | Trithionate [extracellular] + Ubiquinol-8 [extracellular] <-> Sulfite [cytosol] + H2S2O3 [cytosol] + Ubiquinone-8 [cytosol] | several | - | - | -
sulfate transport exchange via proton symport | H+ [extracellular] + Sulfite [extracellular] <-> H+ [cytosol] + Sulfite [cytosol] | several | - | - | -
Tetrathionate Reductase | Tetrathionate [extracellular] + methymenaquinol 7 [extracellular] <-> 2 H2S2O3 [cytosol] + methylmenaquinone 7 [cytosol] | several | - | - | -
Sulfite Reductase (methylmenaquinone) | Sulfite [extracellular] + 3 methymenaquinol 7 [extracellular] <-> 3 methylmenaquinone 7 [cytosol] + 3 H2O [cytosol] + H2S [cytosol] | several | - | - | -
Thiamine Transport Via Abc System | Thiamin [extracellular] + H2O [extracellular] + ATP [cytosol] -> ADP [cytosol] + Phosphate [cytosol] + H+ [cytosol] + Thiamin [cytosol] | several | 7.6.2.p | - | -
Light_rxn_1 | 2 NADPH [cytosol] + O2 [cytosol] + 14 H+ [cytosol] -> 2 H2O [extracellular] + 2 NADP [cytosol] + 12 H+ [extracellular] | several | - | - | -
Nonpolar-Amino-Acid-Transporting Atpase | L-Proline [extracellular] + H2O [extracellular] + ATP [cytosol] -> ADP [cytosol] + Phosphate [cytosol] + H+ [cytosol] + L-Proline [cytosol] | several | 3.6.3.22 | - | -
Phosphate-Transporting Atpase | Phosphate [extracellular] + H2O [extracellular] + ATP [cytosol] -> ADP [cytosol] + 2 Phosphate [cytosol] + H+ [cytosol] | several | 3.6.3.27, 3.A.1.7.-, 7.3.2.1 | - | -
Cotransport of L-cysteine and H+ | 2 H+ [extracellular] + 2 L-Cysteine [extracellular] <-> 2 H+ [cytosol] + 2 L-Cysteine [cytosol] | several | - | - | -
Cotransport of L-leucine and H+ | 2 H+ [extracellular] + 2 L-Leucine [extracellular] <-> 2 H+ [cytosol] + 2 L-Leucine [cytosol] | several | - | - | -
Nonpolar-Amino-Acid-Transporting Atpase | H2O [extracellular] + ATP [cytosol] + L-Tryptophan [extracellular] -> ADP [cytosol] + Phosphate [cytosol] + L-Tryptophan [cytosol] + H+ [cytosol] | several | 3.6.3.22 | - | -
nitrite Reductase (Ubiquinole-8, periplasm) | H+ [extracellular] + Nitrite [extracellular] + 3 Ubiquinol-8 [extracellular] -> 2 H2O [cytosol] + NH3 [cytosol] + 3 Ubiquinone-8 [cytosol] | several | - | - | -
Mg2+-Importing Atpase | H2O [extracellular] + ATP [cytosol] + Mg [extracellular] -> ADP [cytosol] + Phosphate [cytosol] + H+ [cytosol] + Mg [cytosol] | several | 3.6.3.2, 7.2.2.m | - | -
Pantothenate sodium symporter (periplasm) | PAN [extracellular] + Na+ [extracellular] <-> PAN [cytosol] + Na+ [cytosol] | several | - | - | -
Riboflavin permease | Riboflavin [extracellular] <-> Riboflavin [cytosol] | several | - | - | -
calcium efflux  via ABC system | Ca2+ [extracellular] + H2O [extracellular] + ATP [cytosol] <-> ADP [cytosol] + Phosphate [cytosol] + Ca2+ [cytosol] + H+ [cytosol] | several | 3.6.3.-, 3.6.3.8, 7.2.2.h | - | -
deoxycytidine transport via diffusion (extracellular to periplasm) | Deoxycytidine [extracellular] <-> Deoxycytidine [cytosol] | several | - | - | -
Biotin ABC transporter | BIOT [extracellular] + H2O [extracellular] + ATP [cytosol] -> ADP [cytosol] + Phosphate [cytosol] + H+ [cytosol] + BIOT [cytosol] | several | - | - | -
TRANS-RXN-227.cm | Citrulline [extracellular] <-> Citrulline [cytosol] | several | - | - | -
ATP phosphohydrolase (polar-amino-acid-importing) | H2O [extracellular] + ATP [cytosol] + L-Tyrosine [extracellular] -> ADP [cytosol] + Phosphate [cytosol] + H+ [cytosol] + L-Tyrosine [cytosol] | several | 3.6.3.21 | - | -
Cotransport of L-alanine and H+ | 2 L-Alanine [extracellular] + 2 H+ [extracellular] <-> 2 L-Alanine [cytosol] + 2 H+ [cytosol] | several | - | - | -
Abc-Type Manganese Permease Complex | Mn2+ [extracellular] + H2O [extracellular] + ATP [cytosol] <-> Mn2+ [cytosol] + ADP [cytosol] + Phosphate [cytosol] + H+ [cytosol] | several | 3.6.3.35, 3.A.1.15.-, 7.2.2.c | - | -
Fructose transport via PEP:Pyr PTS (f6p generating) (periplasm) | Phosphoenolpyruvate [cytosol] + D-Fructose [extracellular] -> Pyruvate [cytosol] + D-fructose-6-phosphate [cytosol] | several | - | - | -
Trans-Rxnbwi-115637.Ce.Maizeexp.Ile_Ile | H+ [extracellular] + L-Isoleucine [extracellular] <-> H+ [cytosol] + L-Isoleucine [cytosol] | several | - | - | -
Cotransport of L-glycine and H+ | 2 Glycine [extracellular] + 2 H+ [extracellular] <-> 2 Glycine [cytosol] + 2 H+ [cytosol] | several | - | - | -
L-threonine transport via diffusion (extracellular to periplasm) | L-Threonine [extracellular] <-> L-Threonine [cytosol] | several | - | - | -
aspartate-glutamate peroxisomal shuttle | L-Glutamate [extracellular] + L-Aspartate [extracellular] <-> L-Glutamate [cytosol] + L-Aspartate [cytosol] | several | - | - | -
sodium independent glutamine/arginine exchange | L-Arginine [extracellular] + L-Glutamine [extracellular] <-> L-Arginine [cytosol] + L-Glutamine [cytosol] | several | - | - | -
Cotransport of L-serine and H+ | 2 L-Serine [extracellular] + 2 H+ [extracellular] <-> 2 L-Serine [cytosol] + 2 H+ [cytosol] | several | - | - | -
glucose transport via diffusion (extracellular to periplasm) | D-Glucose [extracellular] <-> D-Glucose [cytosol] | several | - | - | -
Trans-Rxnbwi-115637.Ce.Maizeexp.Asn_Asn | H+ [extracellular] + L-Asparagine [extracellular] <-> H+ [cytosol] + L-Asparagine [cytosol] | several | - | - | -
L-Lysine Transport Out Via Proton Antiport Reversible | L-Lysine [extracellular] + H+ [extracellular] <-> L-Lysine [cytosol] + H+ [cytosol] | several | - | - | -

Subsystem: Transport